One subsystem of KBase model GCF_000612055.1, a genome-scale metabolic model of Trueperella pyogenes: 14 reactions and 10 genes.
The model file names no subsystems; reactions are grouped by the subsystem or pathway that their identifiers have in BiGG, VMH, KEGG or MetaCyc, so a group may be only a fragment of its pathway.

reaction | equation | compartment | EC | gene rule | PMID
L-Tyrosine:2-oxoglutarate aminotransferase | 2-Oxoglutarate + L-Tyrosine <=> L-Glutamate + p-hydroxyphenylpyruvate | cytosol | 2.6.1.1, 2.6.1.5, 2.6.1.57 | (CQ11_RS03000 and CQ11_RS04785 and CQ11_RS09260) or (CQ11_RS02645 and CQ11_RS06655) | -
Chorismate hydroxymutase | Chorismate <=> Isochorismate | cytosol | 5.4.4.2, 5.4.99.6 | CQ11_RS09735 or CQ11_RS09735 | -
2-succinyl-5-enolpyruvyl-6-hydroxy-3-cyclohexene-1-carboxylate synthase | 2-Oxoglutarate + H+ + Isochorismate => CO2 + 2-Succinyl-5-enolpyruvyl-6-hydroxy-3-cyclohexene-1-carboxylate | cytosol | 2.2.1.9 | CQ11_RS09725 | -
2-succinyl-6-hydroxy-2,4-cyclohexadiene-1-carboxylate synthase | 2-Succinyl-5-enolpyruvyl-6-hydroxy-3-cyclohexene-1-carboxylate => Pyruvate + SHCHC | cytosol | 4.2.99.20 | - | -
(1R,6R)-6-hydroxy-2-succinylcyclohexa-2,4-diene-1-carboxylate hydrolyase (2-succinylbenzoate-forming) | SHCHC => H2O + Succinylbenzoate | cytosol | 4.2.1.113 | CQ11_RS09720 | -
O-Succinylbenzoate:CoA ligase (AMP-forming) | ATP + CoA + Succinylbenzoate => PPi + AMP + H+ + Succinylbenzoyl-CoA | cytosol | 6.2.1.26 | CQ11_RS09690 | -
O-Succinylbenzoyl-CoA 1,4-dihydroxy-2-naphthoate-lyase | Succinylbenzoyl-CoA => CoA + 1-4-Dihydroxy-2-naphthoate | cytosol | 4.1.3.36 | CQ11_RS09715 | -
4-(2-carboxyphenyl)-4-oxobutanoyl-CoA dehydratase (cyclizing) | H+ + Succinylbenzoyl-CoA => H2O + 1,4-Dihydroxy-2-naphthoyl-CoA | cytosol | 4.1.3.36 | CQ11_RS09715 | -
S-adenosyl-L-methionine:3-(all-trans-octaprenyl)benzene-1,2-diol 2-O-methyltransferase | S-Adenosyl-L-methionine + 2-Octaprenyl-6-hydroxyphenol => S-Adenosyl-homocysteine + H+ + 2-Octaprenyl-6-methoxyphenol | cytosol | 2.1.1.222 | - | -
rxn03397_c0 | S-Adenosyl-L-methionine + 2-Octaprenyl-6-methoxy-1,4-benzoquinone => S-Adenosyl-homocysteine + H+ + 2-Octaprenyl-3-methyl-6-methoxy-1,4-benzoquinone | cytosol | 2.1.1.201 | - | -
2-Octaprenyl-3-methyl-6-methoxy-1,4-benzoquinone ,NADPH2:oxygen oxidoreductase | NADPH + O2 + H+ + 2-Octaprenyl-3-methyl-6-methoxy-1,4-benzoquinone => H2O + NADP + 2-Octaprenyl-3-methyl-5-hydroxy-6-methoxy-1,4-benzoquinone | cytosol | 1.14.13.- | - | -
3-demethylubiquinone-9 3-o-methyltransferase | S-Adenosyl-L-methionine + 2-Octaprenyl-3-methyl-5-hydroxy-6-methoxy-1,4-benzoquinone => S-Adenosyl-homocysteine + H+ + Ubiquinone-8 | cytosol | 2.1.1.64 | - | -
all-trans-octaprenyl-diphosphate:4-hydroxybenzoate 3-octaprenyltransferase | 4-Hydroxybenzoate + Farnesylfarnesylgeraniol => PPi + H+ + 3-Octaprenyl-4-hydroxybenzoate | cytosol | 2.5.1.-, 2.5.1.39 | - | -
3-octaprenyl-4-hydroxybenzoate carboxy-lyase | H+ + 3-Octaprenyl-4-hydroxybenzoate => CO2 + 2-Octaprenylphenol | cytosol | 4.1.1.- | - | -

Subsystem: Ubiquinone and other terpenoid-quinone biosynthesis